One subsystem of 65058.66 (emmamglass/Bacterial_Pathogens_GENRE_Database), a genome-scale metabolic model of Corynebacterium ulcerans: 6 reactions and 9 genes.
The model file names no subsystems; reactions are grouped by the subsystem or pathway that their identifiers have in BiGG, VMH, KEGG or MetaCyc, so a group may be only a fragment of its pathway.
The model names genes by KEGG entries, such as caci:CLOAM1498. These are probably homologs, not this organism's own genes.

1. Cytosol Aminopeptidase, EC 3.4.11.1, 3.4.11.2, 3.4.11.23
   R-S-Cysteinylglycine + H2O <-> R-S-Alanine + Glycine  (cytosol)
   Genes: caci:CLOAM1498 or cun:Cul210932_1622 or cun:Cul210932_1785

2. L-cysteinylglycine dipeptidase, EC 3.4.11.1, 3.4.11.2, 3.4.11.23
   Cys-Gly + H2O <-> Glycine + L-Cysteine  (cytosol)
   Genes: caci:CLOAM1498 or cun:Cul210932_1622 or cun:Cul210932_1785

3. Gamma-Glutamylcysteine Synthetase, EC 6.3.2.2
   ATP + L-Glutamate + L-Cysteine -> gamma-Glutamylcysteine + ADP + Phosphate + H+  (cytosol)
   Genes: cul:CULC22_02052 or rrz:CS378_02345

4. GLUTATHIONE PEROXIDASE 6, EC 1.11.1.9
   H2O2 + 2 GSH -> 2 H2O + Oxidized glutathione  (cytosol)
   Genes: pta:HPL003_05025 or cul:CULC22_01906

5. Isocitrate Dehydrogenase (Nadp+), EC 1.1.1.42
   NADP + Isocitrate -> NADPH + CO2 + 2-Oxoglutarate  (cytosol)
   Genes: cun:Cul210932_0528

6. S-adenosylmethioninamine:cadaverine 3-aminopropyltransferase, EC 2.5.1.16
   Cadaverine + S-Adenosylmethioninamine <-> Aminopropylcadaverine + H+ + 5-Methylthioadenosine  (cytosol)
   Genes: cfus:CYFUS_005607

Genes: cul:CULC22_02052, rrz:CS378_02345, caci:CLOAM1498, cun:Cul210932_1622, cun:Cul210932_1785, pta:HPL003_05025, cul:CULC22_01906, cun:Cul210932_0528, cfus:CYFUS_005607

Subsystem: Glutathione metabolism